A KEGG organism pathway
Organism: Blautia producta DSM 935 (Prokaryotes > Bacteria > Clostridia > Blautia)
Derived from the reference map by orthology, which does not show that the pathway is active here.

Reaction sequence 1
(1) Pyruvate => (S)-2-Acetolactate. (S)-2-Acetolactate + CO2 <=> 2 Pyruvate (R00226, EC 2.2.1.6). Catalysed by acetolactate synthase I/II/III large subunit: ilvB_1 (BLCOC_15890), ilvB_2 (BLCOC_36170); acetolactate synthase I/III small subunit: ilvH_1 (BLCOC_15880), ilvH_2 (BLCOC_26280).
(2) (S)-2-Acetolactate <=> 3-Hydroxy-3-methyl-2-oxobutanoic acid (R05071, EC 1.1.1.86). Catalysed by ketol-acid reductoisomerase: ilvC (BLCOC_26290).
(3) 3-Hydroxy-3-methyl-2-oxobutanoic acid => (R)-2,3-Dihydroxy-3-methylbutanoate. (R)-2,3-Dihydroxy-3-methylbutanoate + NADP+ <=> 3-Hydroxy-3-methyl-2-oxobutanoic acid + NADPH + H+ (R04440, EC 1.1.1.86). Catalysed by ketol-acid reductoisomerase: ilvC.
  Alternative to steps 2-3: (S)-2-Acetolactate => (R)-2,3-Dihydroxy-3-methylbutanoate. (R)-2,3-Dihydroxy-3-methylbutanoate + NADP+ <=> (S)-2-Acetolactate + NADPH + H+ (R04439, EC 1.1.1.86). Catalysed by ketol-acid reductoisomerase: ilvC.
(4) (R)-2,3-Dihydroxy-3-methylbutanoate => 3-Methyl-2-oxobutanoic acid. (R)-2,3-Dihydroxy-3-methylbutanoate <=> 3-Methyl-2-oxobutanoic acid + H2O (R04441, EC 4.2.1.9). Catalysed by dihydroxy-acid dehydratase: ilvD_1 (BLCOC_08920), ilvD_2 (BLCOC_36180), ilvD_3 (BLCOC_50220), ilvD_4 (BLCOC_52970).
(5) 3-Methyl-2-oxobutanoic acid <=> L-Valine. L-Valine + 2-Oxoglutarate <=> 3-Methyl-2-oxobutanoic acid + L-Glutamate (R01214, EC 2.6.1.42). Catalysed by branched-chain amino acid aminotransferase: ilvE (BLCOC_12240).
(6) New starting compound: 2-Oxobutanoate => (S)-2-Aceto-2-hydroxybutanoate. Pyruvate + 2-Oxobutanoate <=> (S)-2-Aceto-2-hydroxybutanoate + CO2 (R08648, EC 2.2.1.6). Catalysed by acetolactate synthase I/II/III large subunit: ilvB_1, ilvB_2; acetolactate synthase I/III small subunit: ilvH_1, ilvH_2.
(7) (S)-2-Aceto-2-hydroxybutanoate <=> (R)-3-Hydroxy-3-methyl-2-oxopentanoate (R05069, EC 1.1.1.86). Catalysed by ketol-acid reductoisomerase: ilvC.
(8) (R)-3-Hydroxy-3-methyl-2-oxopentanoate => (R)-2,3-Dihydroxy-3-methylpentanoate. (R)-2,3-Dihydroxy-3-methylpentanoate + NADP+ <=> (R)-3-Hydroxy-3-methyl-2-oxopentanoate + NADPH + H+ (R05068, EC 1.1.1.86). Catalysed by ketol-acid reductoisomerase: ilvC.
(9) (R)-2,3-Dihydroxy-3-methylpentanoate => (S)-3-Methyl-2-oxopentanoic acid. (R)-2,3-Dihydroxy-3-methylpentanoate <=> (S)-3-Methyl-2-oxopentanoic acid + H2O (R05070, EC 4.2.1.9). Catalysed by dihydroxy-acid dehydratase: ilvD_1, ilvD_2, ilvD_3, ilvD_4.
(10) (S)-3-Methyl-2-oxopentanoic acid <=> L-Isoleucine. L-Isoleucine + 2-Oxoglutarate <=> (S)-3-Methyl-2-oxopentanoic acid + L-Glutamate (R02199, EC 2.6.1.42). Catalysed by branched-chain amino acid aminotransferase: ilvE.

Reaction sequence 2
(1) L-Glutamate => N-Acetyl-L-glutamate. Acetyl-CoA + L-Glutamate <=> CoA + N-Acetyl-L-glutamate (R00259, EC 2.3.1.1). Catalysed by glutamate N-acetyltransferase / amino-acid N-acetyltransferase: argJ (BLCOC_15350).
(2) N-Acetyl-L-glutamate => N-Acetyl-L-glutamate 5-phosphate. ATP + N-Acetyl-L-glutamate <=> ADP + N-Acetyl-L-glutamate 5-phosphate (R02649, EC 2.7.2.8). Catalysed by acetylglutamate kinase: argB (BLCOC_15360).
(3) N-Acetyl-L-glutamate 5-phosphate => N-Acetyl-L-glutamate 5-semialdehyde. N-Acetyl-L-glutamate 5-semialdehyde + Orthophosphate + NADP+ <=> N-Acetyl-L-glutamate 5-phosphate + NADPH + H+ (R03443, EC 1.2.1.38). Catalysed by N-acetyl-gamma-glutamyl-phosphate reductase: argC (BLCOC_15340).
(4) N-Acetyl-L-glutamate 5-semialdehyde => N-Acetylornithine. N-Acetylornithine + 2-Oxoglutarate <=> N-Acetyl-L-glutamate 5-semialdehyde + L-Glutamate (R02283, EC 2.6.1.11). Catalysed by acetylornithine/N-succinyldiaminopimelate aminotransferase: argD_1 (BLCOC_15370), argD_2 (BLCOC_29880).
(5) N-Acetylornithine => L-Ornithine. N-Acetylornithine + L-Glutamate <=> L-Ornithine + N-Acetyl-L-glutamate (R02282, EC 2.3.1.35). Catalysed by glutamate N-acetyltransferase / amino-acid N-acetyltransferase: argJ.

Reaction sequence 3
(1) 3-Methyl-2-oxobutanoic acid + Acetyl-CoA => alpha-Isopropylmalate. alpha-Isopropylmalate + CoA <=> Acetyl-CoA + 3-Methyl-2-oxobutanoic acid + H2O (R01213, EC 2.3.3.13). Catalysed by 2-isopropylmalate synthase: leuA (BLCOC_26410).
(2) alpha-Isopropylmalate => (2R,3S)-3-Isopropylmalate. alpha-Isopropylmalate <=> 2-Isopropylmaleate + H2O (R03968, EC 4.2.1.33). Catalysed by 3-isopropylmalate/(R)-2-methylmalate dehydratase large subunit: dmdA (BLCOC_26310); 3-isopropylmalate/(R)-2-methylmalate dehydratase small subunit: dmdB (BLCOC_26320). Then: (2R,3S)-3-Isopropylmalate <=> 2-Isopropylmaleate + H2O (R04001, EC 4.2.1.33). Catalysed by 3-isopropylmalate/(R)-2-methylmalate dehydratase large subunit: dmdA; 3-isopropylmalate/(R)-2-methylmalate dehydratase small subunit: dmdB.
(3) (2R,3S)-3-Isopropylmalate => 4-Methyl-2-oxopentanoate. (2R,3S)-3-Isopropylmalate + NAD+ <=> (2S)-2-Isopropyl-3-oxosuccinate + NADH + H+ (R04426, EC 1.1.1.85). Catalysed by 3-isopropylmalate dehydrogenase: leuB (BLCOC_36190). Then: 4-Methyl-2-oxopentanoate + CO2 <=> (2S)-2-Isopropyl-3-oxosuccinate (R01652). Non-enzymatic.

Reaction sequence 4 (genes listed for only part of it)
(1) Oxaloacetate + Acetyl-CoA => Citrate. Citrate + CoA <=> Acetyl-CoA + H2O + Oxaloacetate (R00351, EC 2.3.3.3, 2.3.3.5). Catalysed by 2-methylcitrate synthase: gltA (BLCOC_39630); citrate (Re)-synthase: BLCOC_27270.
(2) Citrate => Isocitrate. Reaction R01325 then R01900 or R01324. No gene is listed for this step.
(3) Isocitrate => 2-Oxoglutarate. Isocitrate + NADP+ <=> Oxalosuccinate + NADPH + H+ (R01899, EC 1.1.1.42). Catalysed by isocitrate dehydrogenase: icd (BLCOC_27290). Then: Oxalosuccinate <=> 2-Oxoglutarate + CO2 (R00268, EC 1.1.1.42). Catalysed by isocitrate dehydrogenase: icd. Alternatively: Isocitrate + NADP+ <=> 2-Oxoglutarate + CO2 + NADPH + H+ (R00267, EC 1.1.1.42). Catalysed by isocitrate dehydrogenase: icd.

Reaction sequence 5 (genes listed for only part of it)
(1) Pyruvate => (R)-2-Methylmalate. Reaction R07399. No gene is listed for this step.
(2) (R)-2-Methylmalate => 2-Methylmaleate. (R)-2-Methylmalate <=> 2-Methylmaleate + H2O (R03896, EC 4.2.1.35). Catalysed by 3-isopropylmalate/(R)-2-methylmalate dehydratase large subunit: dmdA; 3-isopropylmalate/(R)-2-methylmalate dehydratase small subunit: dmdB.
(3) 2-Methylmaleate => D-erythro-3-Methylmalate. 2-Methylmaleate + H2O <=> D-erythro-3-Methylmalate (R03898, EC 4.2.1.35). Catalysed by 3-isopropylmalate/(R)-2-methylmalate dehydratase large subunit: dmdA; 3-isopropylmalate/(R)-2-methylmalate dehydratase small subunit: dmdB.
(4) D-erythro-3-Methylmalate => 2-Oxobutanoate. 2-Oxobutanoate + CO2 + NADH + H+ <=> D-erythro-3-Methylmalate + NAD+ (R00994, EC 1.1.1.85). Catalysed by 3-isopropylmalate dehydrogenase: leuB.

Further reactions
  L-Aspartate => 4-Phospho-L-aspartate. ATP + L-Aspartate <=> ADP + 4-Phospho-L-aspartate (R00480, EC 2.7.2.4). Catalysed by aspartate kinase: lysC (BLCOC_18930), yclM (BLCOC_34130).
  4-Phospho-L-aspartate => L-Aspartate 4-semialdehyde. L-Aspartate 4-semialdehyde + Orthophosphate + NADP+ <=> 4-Phospho-L-aspartate + NADPH + H+ (R02291, EC 1.2.1.11). Catalysed by aspartate-semialdehyde dehydrogenase: asd2 (BLCOC_35670).
  2-Oxoglutarate <=> L-Glutamate. L-Alanine + 2-Oxoglutarate <=> Pyruvate + L-Glutamate (R00258, EC 2.6.1.2). Catalysed by alanine-synthesizing transaminase: alaA (BLCOC_39730).
  Links 2-Oxoglutarate + L-Phenylalanine and L-Glutamate + Phenylpyruvate. L-Phenylalanine + 2-Oxoglutarate <=> Phenylpyruvate + L-Glutamate (R00694, EC 2.6.1.1). Catalysed by aspartate aminotransferase: aspC (BLCOC_46630).
  Links 2-Oxoglutarate + L-Tyrosine and L-Glutamate + 3-(4-Hydroxyphenyl)pyruvate. L-Tyrosine + 2-Oxoglutarate <=> 3-(4-Hydroxyphenyl)pyruvate + L-Glutamate (R00734, EC 2.6.1.1). Catalysed by aspartate aminotransferase: aspC.
  2-Oxoglutarate => Succinyl-CoA. 2 Reduced ferredoxin + Succinyl-CoA + CO2 + 2 H+ <=> 2 Oxidized ferredoxin + 2-Oxoglutarate + CoA (R01197, EC 1.2.7.11, 1.2.7.3). Catalysed by 2-oxoglutarate/2-oxoacid ferredoxin oxidoreductase subunit alpha: korA_1 (BLCOC_17230), korA_2 (BLCOC_43100), padG (BLCOC_54320); 2-oxoglutarate/2-oxoacid ferredoxin oxidoreductase subunit beta: korB_1 (BLCOC_17240), korB_2 (BLCOC_43090), BLCOC_54310; 2-oxoglutarate ferredoxin oxidoreductase subunit delta: rsxB_11 (BLCOC_43110); 2-oxoglutarate ferredoxin oxidoreductase subunit gamma: porC (BLCOC_17250), BLCOC_43080, BLCOC_54300.
  2-Oxoadipate <=> L-2-Aminoadipate. L-2-Aminoadipate + 2-Oxoglutarate <=> 2-Oxoadipate + L-Glutamate (R01939, EC 2.6.1.39). Catalysed by 2-aminoadipate transaminase: lysN (BLCOC_31130).
  Pyruvate => Acetyl-CoA. 2 Reduced ferredoxin + Acetyl-CoA + CO2 + 2 H+ <=> 2 Oxidized ferredoxin + Pyruvate + CoA (R01196, EC 1.2.7.1, 1.2.7.11). Catalysed by pyruvate ferredoxin oxidoreductase alpha subunit: BLCOC_10800; pyruvate ferredoxin oxidoreductase gamma subunit: ndhI_1 (BLCOC_10790); 2-oxoglutarate/2-oxoacid ferredoxin oxidoreductase subunit alpha: korA_1, korA_2, padG; 2-oxoglutarate/2-oxoacid ferredoxin oxidoreductase subunit beta: korB_1, korB_2, BLCOC_54310; pyruvate-ferredoxin/flavodoxin oxidoreductase: BLCOC_39330, BLCOC_54120.
  Pyruvate => Acetyl-CoA. Pyruvate + CoA + Oxidized flavodoxin <=> Acetyl-CoA + CO2 + Reduced flavodoxin (R10866, EC 1.2.8.1). Catalysed by pyruvate-ferredoxin/flavodoxin oxidoreductase: BLCOC_39330, BLCOC_54120.
  2-Oxobutanoate => Propanoyl-CoA. 2 Oxidized ferredoxin + 2-Oxobutanoate + CoA <=> 2 Reduced ferredoxin + Propanoyl-CoA + CO2 + 2 H+ (R01199, EC 1.2.7.1). Catalysed by pyruvate ferredoxin oxidoreductase alpha subunit: BLCOC_10800; pyruvate ferredoxin oxidoreductase gamma subunit: ndhI_1.
  2-Oxobutanoate <=> (S)-2-Aminobutanoate. (S)-2-Aminobutanoate + 2-Oxoglutarate <=> 2-Oxobutanoate + L-Glutamate (R10991, EC 2.6.1.42). Catalysed by branched-chain amino acid aminotransferase: ilvE.
  Oxaloacetate <=> L-Aspartate. L-Aspartate + 2-Oxoglutarate <=> Oxaloacetate + L-Glutamate (R00355, EC 2.6.1.1). Catalysed by aspartate aminotransferase: aspC.
  alpha-Isopropylmalate => (2R,3S)-3-Isopropylmalate. (2R,3S)-3-Isopropylmalate <=> alpha-Isopropylmalate (R10170, EC 4.2.1.33). Catalysed by 3-isopropylmalate/(R)-2-methylmalate dehydratase large subunit: dmdA; 3-isopropylmalate/(R)-2-methylmalate dehydratase small subunit: dmdB.
  (2R,3S)-3-Isopropylmalate => 4-Methyl-2-oxopentanoate. (2R,3S)-3-Isopropylmalate + NAD+ <=> 4-Methyl-2-oxopentanoate + CO2 + NADH + H+ (R10052, EC 1.1.1.85). Catalysed by 3-isopropylmalate dehydrogenase: leuB.
  4-Methyl-2-oxopentanoate <=> L-Leucine. L-Leucine + 2-Oxoglutarate <=> 4-Methyl-2-oxopentanoate + L-Glutamate (R01090, EC 2.6.1.42). Catalysed by branched-chain amino acid aminotransferase: ilvE.
  L-Alanine <=> Pyruvate. L-Alanine + Glyoxylate <=> Pyruvate + Glycine (R00369, EC 2.6.1.-). Catalysed by 2-aminoadipate transaminase: lysN.
  2-(2'-Methylthio)ethylmalic acid <=> 3-(2'-Methylthio)ethylmalic acid (R08620, EC 4.2.1.170). Catalysed by 3-isopropylmalate/(R)-2-methylmalate dehydratase large subunit: dmdA.
  Links 2-Oxo-5-methylthiopentanoic acid and Homomethionine. 2-Oxo-5-methylthiopentanoic acid + L-Amino acid <=> Homomethionine + 2-Oxo acid (R08622, EC 2.6.1.-). Catalysed by branched-chain amino acid aminotransferase: ilvE.
  2-(3'-Methylthio)propylmalic acid <=> 3-(3'-Methylthio)propylmalic acid (R08624, EC 4.2.1.170). Catalysed by 3-isopropylmalate/(R)-2-methylmalate dehydratase large subunit: dmdA.
  Links 2-Oxo-6-methylthiohexanoic acid and Dihomomethionine. 2-Oxo-6-methylthiohexanoic acid + L-Amino acid <=> Dihomomethionine + 2-Oxo acid (R08626, EC 2.6.1.-). Catalysed by branched-chain amino acid aminotransferase: ilvE.
  2-(4'-Methylthio)butylmalic acid <=> 3-(4'-Methylthio)butylmalic acid (R08628, EC 4.2.1.170). Catalysed by 3-isopropylmalate/(R)-2-methylmalate dehydratase large subunit: dmdA.
  2-(5'-Methylthio)pentylmalic acid <=> 3-(5'-Methylthio)pentylmalic acid (R08634, EC 4.2.1.170). Catalysed by 3-isopropylmalate/(R)-2-methylmalate dehydratase large subunit: dmdA.
  2-(6'-Methylthio)hexylmalic acid <=> 3-(6'-Methylthio)hexylmalic acid (R08641, EC 4.2.1.170). Catalysed by 3-isopropylmalate/(R)-2-methylmalate dehydratase large subunit: dmdA.
  2-(7'-Methylthio)heptylmalic acid <=> 3-(7'-Methylthio)heptylmalic acid (R08645, EC 4.2.1.170). Catalysed by 3-isopropylmalate/(R)-2-methylmalate dehydratase large subunit: dmdA.

Name of this pathway: 2-Oxocarboxylic acid metabolism - Blautia producta DSM 935
KEGG pathway bcoc01210
Class: Pathway map

Modules complete in this genome
  Valine/isoleucine biosynthesis, pyruvate => valine / 2-oxobutanoate => isoleucine (M00019)
  Ornithine biosynthesis, glutamate => ornithine (M00028)
  Leucine biosynthesis, 2-oxoisovalerate => 2-oxoisocaproate (M00432)
  Pyruvate oxidation, pyruvate => acetyl-CoA (M00307)
